Glutathione metabolism in Arabidopsis thaliana
Subsystem of iRS1597 (opencobra/m_model_collection), a genome-scale metabolic model of Arabidopsis thaliana. It holds 8 reactions and 20 genes.
The model file names no subsystems; reactions are grouped by the subsystem or pathway that their identifiers have in BiGG, VMH, KEGG or MetaCyc, so a group may be only a fragment of its pathway.

1. glutathione:L-amino-acid 5-glutamyltransferase
   Cys-Gly + (5-L-Glutamyl)-L-amino acid -> Glutathione + L-Amino acid  (cytoplasm)
   Genes: GGT1

2. RX:glutathione R-transferase
   RX + Glutathione -> Halide + R-S-Glutathione  (cytoplasm)
   Genes: GSTF7 or GSTF5 or GSTF4 or AT1G65820 or GSTF3 or GSTU6 or GSTU4 or GSTU2 or GSTU1 or GSTF9 or GSTF8 or GSTF11 or GSTU27

3. (5-Glutamyl)-peptide:amino-acid 5-glutamyltransferase
   H2O + R-S-Glutathione -> L-Glutamate + R-S-Cysteinylglycine  (cytoplasm)
   Genes: GGT1

4. 5-oxo-L-proline amidohydrolase (ATP-hydrolysing)
   Orthophosphate + 4 H+ + L-Glutamate + ADP -> ATP + 2 H2O + 5-Oxoproline  (cytoplasm)
   Genes: OXP1

5. R04951_c
   H2O + R-S-Cysteinylglycine -> S-Substituted L-cysteine + Glycine  (cytoplasm)
   Genes: LAP1

6. S-adenosylmethioninamine:cadaverine 3-aminopropyltransferase
   Aminopropylcadaverine + 5'-Methylthioadenosine -> S-Adenosylmethioninamine + Cadaverine  (cytoplasm)
   Genes: SPDS1 or SPDS2

7. 2'-deoxyribonucleoside-diphosphate:trypanothione-disulfide
   Trypanothione + Ribonucleoside diphosphate -> Trypanothione disulfide + 2'-Deoxyribonucleoside diphosphate + H2O  (cytoplasm)
   Genes: RNR1 and TSO2

8. 2'-deoxyribonucleoside-diphosphate:tryparedoxin-disulfide
   Tryparedoxin + Ribonucleoside diphosphate -> 2'-Deoxyribonucleoside diphosphate + Tryparedoxin disulfide + H2O  (cytoplasm)
   Genes: RNR1 and TSO2

Genes: OXP1, GGT1, GSTF7, GSTF5, GSTF4, AT1G65820, GSTF3, GSTU6, GSTU4, GSTU2, GSTU1, GSTF9, GSTF8, GSTF11, GSTU27, LAP1, SPDS1, SPDS2, RNR1, TSO2